GintestinalisAssemblageBGS_B (maureencarey/paradigm), a genome-scale metabolic model of an organism or community that the file does not name: subsystems with one or two reactions
The model file names no subsystems; reactions are grouped by the subsystem or pathway that their identifiers have in BiGG, VMH, KEGG or MetaCyc, so a group may be only a fragment of its pathway.

Biomass and maintenance functions
- ATP + H2O -> ADP + H+ + Phosphate in the cytosol. Nucleoside-triphosphatase (ATP) (EC 3.6.3.37, 3.6.3.49, 3.6.3.35, 3.6.3.12, 3.6.3.20, 3.6.3.18, 3.6.4.11, 3.6.3.34, 3.6.3.17, 3.6.3.23, 3.6.3.4, 3.6.4.4, 3.6.3.24, 3.6.1.5, 3.6.3.50, 3.6.3.51, 3.6.4.3, 3.6.3.52, 3.6.3.32, 3.6.3.8, 3.6.3.25, 3.6.3.33, 3.6.3.2, 3.6.3.31, 3.6.3.46, 3.6.1.3, 3.6.4.8, 3.6.3.22, 3.6.3.29, 3.6.3.15, 3.6.3.3, 3.6.3.6, 3.6.4.13, 3.6.3.14, 3.6.3.9, 3.6.3.11, 3.6.3.16, 3.6.3.30, 3.6.4.1, 3.6.3.27, 3.6.4.10, 3.6.4.12, 3.6.1.8, 3.6.3.38, 3.6.3.39, 3.6.3.26, 3.6.3.44, 3.6.3.53, 3.6.3.7, 3.6.4.6, 3.6.3.21, 3.6.4.9, 3.6.3.19, 3.6.3.28, 3.6.3.40, 3.6.3.48, 3.6.3.36, 3.6.3.1, 3.6.3.43, 3.6.3.5, 3.6.4.5, 3.6.4.2, 3.6.3.54, 3.6.1.15, 3.6.4.7, 3.6.3.42, 3.6.3.41, 3.6.3.47, 3.6.3.10), encoded by GSB_14581-t26_1-p1 or GSB_151361-t26_1-p1 or GSB_16867-t26_1-p1 or GSB_88765-t26_1-p1.
- ATP + H2O -> ADP + H+ + Phosphate in the cytosol. ATP maintenance requirement (EC 3.6.3.37, 3.6.3.49, 3.6.3.35, 3.6.3.12, 3.6.3.20, 3.6.3.18, 3.6.4.11, 3.6.3.34, 3.6.3.17, 3.6.3.23, 3.6.3.4, 3.6.4.4, 3.6.3.24, 3.6.1.5, 3.6.3.50, 3.6.3.51, 3.6.4.3, 3.6.3.52, 3.6.3.32, 3.6.3.8, 3.6.3.25, 3.6.3.33, 3.6.3.2, 3.6.3.31, 3.6.3.46, 3.6.1.3, 3.6.4.8, 3.6.3.22, 3.6.3.29, 3.6.3.15, 3.6.3.3, 3.6.3.6, 3.6.4.13, 3.6.3.14, 3.6.3.9, 3.6.3.11, 3.6.3.16, 3.6.3.30, 3.6.4.1, 3.6.3.27, 3.6.4.10, 3.6.4.12, 3.6.1.8, 3.6.3.38, 3.6.3.39, 3.6.3.26, 3.6.3.44, 3.6.3.53, 3.6.3.7, 3.6.4.6, 3.6.3.21, 3.6.4.9, 3.6.3.19, 3.6.3.28, 3.6.3.40, 3.6.3.48, 3.6.3.36, 3.6.3.1, 3.6.3.43, 3.6.3.5, 3.6.4.5, 3.6.4.2, 3.6.3.54, 3.6.1.15, 3.6.4.7, 3.6.3.42, 3.6.3.41, 3.6.3.47, 3.6.3.10), no gene assigned.

Arabinose Metabolism
- D Arabinose + Nicotinamide adenine dinucleotide phosphate -> D Arabinono 1 4 lactone + H+ + Nicotinamide adenine dinucleotide phosphate - reduced in the cytosol. D arabinose 1 dehydrogenase  NADP (EC 1.1.1.117), encoded by GSB_151884-t26_1-p1.
- D Arabinose + Nicotinamide adenine dinucleotide -> D Arabinono 1 4 lactone + H+ + Nicotinamide adenine dinucleotide - reduced in the cytosol. ARAB1D1 (EC 1.1.1.117, 1.1.1.116), encoded by GSB_151884-t26_1-p1.

Nicotinate and nicotinamide metabolism
- H+ + Nicotinate + 5-Phospho-alpha-D-ribose 1-diphosphate -> Nicotinate D-ribonucleotide + Diphosphate in the cytosol. NAPRTase (rev) (EC 2.4.2.11), encoded by GSB_9038-t26_1-p1.

Aminosugar metabolism
- UDP-N-acetyl-D-glucosamine -> UDP-N-acetyl-D-galactosamine in the cytosol. UDP-N-acetylglucosamine 4-epimerase (EC 5.1.3.2, 5.1.3.7), encoded by GSB_7982-t26_1-p1.

Riboflavin metabolism
- FMN + H2O -> Phosphate + Riboflavin in the cytosol. Acid phosphatase (FMN) (EC 3.1.3.102, 3.1.3.2), encoded by GSB_150743-t26_1-p1.
- 2 5 diamino 6 ribitylamino 4 3H pyrimidinone 5 phosphate + H2O + H+ -> 5-Amino-6-(5'-phosphoribitylamino)uracil + Ammonium in the cytosol. 2 5 diamino 6 ribitylamino 4 3H  pyrimidinone 5  phosphate deaminase, encoded by GSB_16328-t26_1-p1.

Nucleotide Metabolism
- AMP + Inorganic triphosphate -> ADP + Diphosphate in the cytosol. Adenylate kinase (Inorganic triphosphate) (EC 2.7.4.3), encoded by GSB_28234-t26_1-p1.
- ATP + Ammonium + UTP -> ADP + CTP + 2 H+ + Phosphate in the cytosol. CTP synthase  NH3 (EC 6.3.4.2), encoded by GSB_17587-t26_1-p1 or GSB_4507-t26_1-p1.

1 2 Propanediol Catabolism
- H+ + Nicotinamide adenine dinucleotide - reduced + Propanal -> Nicotinamide adenine dinucleotide + 1-Propanol in the cytosol. Alcohol dehydrogenase Propanal (EC 1.1.1.1, 1.1.1.202), encoded by GSB_13350-t26_1-p1.

Central Metabolism
- 3-Hydroxypropanal + H+ + Nicotinamide adenine dinucleotide - reduced -> 1,3-Propanediol + Nicotinamide adenine dinucleotide in the cytosol. 1,3-propanediol dehydrogenase (EC 1.1.1.202), encoded by GSB_13350-t26_1-p1 or GSB_3593-t26_1-p1.
- ATP + Phosphate + Pyruvate -> AMP + H+ + Phosphoenolpyruvate + Diphosphate in the cytosol. Pyruvate,phosphate dikinase. (EC 2.7.9.1), encoded by GSB_9909-t26_1-p1.

Starch metabolism
- 399 H2O + Pullulan (n=1200 repeat units, alpha-1,4 and alph-1,6 bounds) -> 400 Maltotriose in the extracellular space. Pullulane hydrolysis by alpha-1,6 pullulanase and ?, encoded by GSB_15823-t26_1-p1.
- 499 H2O + Starch n=1200 repeat units (300 repeat units amylose, 900 repeat units amylopectin, corresponds to potatoe starch) -> 100 D-Glucose + 100 Maltose + 300 Maltotriose in the extracellular space. Starch hydrolysis by alpha-1,4-amylase and alpha-1,6 pullulanase, encoded by GSB_15823-t26_1-p1.

Nitrite metabolism
- 2 H+ + Hydroxylamine + Nicotinamide adenine dinucleotide - reduced -> H2O + Nicotinamide adenine dinucleotide + Ammonium in the cytosol. Hydroxylamine reductase (EC 1.7.99.1, 1.7.1.10), encoded by GSB_3042-t26_1-p1.
- Nitrate + Reduced thioredoxin -> H2O + Nitrite + Oxidized thioredoxin in the cytosol. NTRARz, encoded by GSB_14521-t26_1-p1.

Cofactor recycling
- Ferricytochrome b5 -> Ferrocytochrome b5 in the cytosol. Ferrocytochrome b5 recycle, cytosol, encoded by GSB_152232-t26_1-p1 or GSB_27747-t26_1-p1.

Drug metabolism - other enzymes
- Oxidized flavoprotein (cytochrome P-450) + H+ + Nicotinamide adenine dinucleotide phosphate - reduced -> Reduced flavoprotein (cytochrome P-450) + Nicotinamide adenine dinucleotide phosphate in the cytosol. Cytochrome P-450 reductase, cytosol (EC 1.6.2.4), encoded by GSB_15897-t26_1-p1.

Pantothenate and CoA biosynthesis
- ATP + N-Pantothenoylcysteine -> N-((R)-4-Phosphopantothenoyl)-L-cysteine + ADP + H+ in the cytosol. ATP:pantothenoyl-L-cysteine 4'-phosphotransferase (EC 2.7.1.33), encoded by GSB_154892-t26_1-p1.
- ATP + Pantetheine -> ADP + H+ + Pantetheine 4'-phosphate in the cytosol. ATP:pantetheine 4'-phosphotransferase (EC 2.7.1.33, 2.7.1.34), encoded by GSB_154892-t26_1-p1.

Fatty Acid Degradation
- ATP + Coenzyme A + Octadecanoate (n-C18:0) -> AMP + Diphosphate + Stearyl CoA n C180CoA in the cytosol. Fatty acid  CoA ligase  octadecanoate (EC 6.2.1.3), encoded by GSB_15063-t26_1-p1 or GSB_9062-t26_1-p1.
- ATP + Coenzyme A + Tetradecanoate (n-C14:0) -> AMP + Diphosphate + Tetradecanoyl-CoA (n-C14:0CoA) in the cytosol. Fatty acid  CoA ligase  tetradecanoate, encoded by GSB_113892-t26_1-p1 or GSB_15063-t26_1-p1 or GSB_9062-t26_1-p1.

Cofactor and Prosthetic Group Metabolism
- Hydrogen peroxide + Reduced thioredoxin -> 2 H2O + Oxidized thioredoxin in the cytosol. Hydrogen peroxide reductase (thioredoxin) (EC 1.11.1.16), encoded by GSB_14521-t26_1-p1.

Pentose and glucuronate interconversions
- L-Arabinose + H+ + Nicotinamide adenine dinucleotide phosphate - reduced -> L Arabinitol + Nicotinamide adenine dinucleotide phosphate in the cytosol. Arabinose reductase (EC 1.1.1.2, 1.1.1.21), encoded by GSB_151884-t26_1-p1 or GSB_9008-t26_1-p1.

Fatty acid biosynthesis
- ATP + Coenzyme A + Octadecadienoate n C182 -> AMP + Octadecynoyl CoA n C182CoA + Diphosphate in the cytosol. Fatty acid  CoA ligase  octadecynoate, encoded by GSB_113892-t26_1-p1 or GSB_9062-t26_1-p1.
- (R)-3-Hydroxybutanoyl-[acyl-carrier protein] -> But-2-enoyl-[acyl-carrier protein] + H2O in the cytosol. 3-hydroxyacyl-[acyl-carrier-protein] dehydratase (n-C4:0), no gene assigned.

Cholesterol metabolism
- Coenzyme A + H+ + Hydroxymethylglutaryl CoA -> Acetoacetyl-CoA + Acetyl-CoA + H2O in the cytosol. Hydroxymethylglutaryl CoA synthase (EC 2.3.3.10), encoded by GSB_152014-t26_1-p1.

Nucleotides
- ATP + H+ + Sulfate -> Adenosine 5'-phosphosulfate + Diphosphate in the cytosol. Sulfate adenylyltransferase (EC 2.7.7.4), encoded by GSB_16111-t26_1-p1.
- ATP + DIDP; 2'-deoxyinosine-5'-diphosphate(3-) -> ADP + DITP(4-) in the cytosol. Nucleoside-diphosphate kinase (ATP dIDP) (EC 2.7.4.6), encoded by GSB_11301-t26_1-p1.

Xylose Metabolism
- H+ + Nicotinamide adenine dinucleotide phosphate - reduced + D-Xylose -> Nicotinamide adenine dinucleotide phosphate + Xylitol in the cytosol. Xylose reductase (EC 1.1.1.307, 1.1.1.21), encoded by GSB_9008-t26_1-p1.

Glyoxylate and dicarboxylate metabolism
- 4 Hydroxy 2 oxoglutarate -> Glyoxylate + Pyruvate in the cytosol. 2-dehydro-3-deoxy-phosphogluconate aldolase (EC 4.1.3.42, 4.1.3.16), encoded by GSB_113021-t26_1-p1.

Glycine, serine and threonine metabolism
- Dihydrolipoyl carrier protein LarG + Nicotinamide adenine dinucleotide -> H+ + Lipoyl carrier protein LarG + Nicotinamide adenine dinucleotide - reduced in the cytosol. Dihydrolipoamide dehydrogenase, encoded by GSB_33769-t26_1-p1.
- 2-Oxobutanoate + Coenzyme A + Nicotinamide adenine dinucleotide -> CO2 + Nicotinamide adenine dinucleotide - reduced + Propanoyl-CoA in the cytosol. 2-Oxobutanoate dehydrogenase, cytosolic, encoded by GSB_33769-t26_1-p1.

Carbohydrates and related molecules
- L-Arabinose + H+ + Nicotinamide adenine dinucleotide phosphate - reduced -> L Arabinitol + Nicotinamide adenine dinucleotide phosphate in the cytosol. Arabinose reductase (EC 1.1.1.2, 1.1.1.21), encoded by GSB_151884-t26_1-p1.

Aminosugars metabolism
- UDP-N-acetyl-D-glucosamine -> UDP N acetyl D galactosamine in the cytosol. UDP N acetylglucosamine 4 epimerase (EC 5.1.3.2, 5.1.3.7), encoded by GSB_7982-t26_1-p1.
- Acetyl-CoA + D-Glucosamine 6-phosphate -> N-Acetyl-D-glucosamine 6-phosphate + Coenzyme A + H+ in the cytosol. N acetylglucosamine 6 phosphate synthase (EC 2.3.1.4), encoded by GSB_14259-t26_1-p1.

Threonine and Lysine Metabolism
- L-Allo-threonine + Nicotinamide adenine dinucleotide phosphate -> L-2-Amino-3-oxobutanoate + H+ + Nicotinamide adenine dinucleotide phosphate - reduced in the cytosol. L-allo-threonine dehydrogenase (EC 1.1.1.381), encoded by GSB_152941-t26_1-p1.
- Meso-2,6-Diaminoheptanedioate + H+ -> CO2 + L-Lysine in the cytosol. Diaminopimelate decarboxylase (EC 4.1.1.20), encoded by GSB_94582-t26_1-p1.

Murein Recycling
- L-alanine-L-glutamate + H2O -> L-Alanine + L-Glutamate in the cytosol. L-alanyl-gamma-L-glutamate peptidase (EC 3.4.13.18), encoded by GSB_15832-t26_1-p1 or GSB_8407-t26_1-p1.

TCA cycle
- ATP + Bicarbonate + Pyruvate -> ADP + H+ + Oxaloacetate + Phosphate in the cytosol. Pyruvate carboxylase (EC 6.4.1.1), encoded by GSB_113021-t26_1-p1.
- Dihydrolipoamide + Nicotinamide adenine dinucleotide -> H+ + Lipoamide + Nicotinamide adenine dinucleotide - reduced in the cytosol. Pyruvate dehydrogenase (dihydrolipoamide dehydrogenase) reversible (EC 1.8.1.4), encoded by GSB_33769-t26_1-p1.

Pyrimidine metabolism
- ITP + Uridine -> H+ + IDP + UMP in the cytosol. Uridine kinase (ITP:Uridine) (EC 2.7.1.48), encoded by GSB_16549-t26_1-p1.
- H+ + IDP + Phosphoenolpyruvate -> ITP + Pyruvate in the cytosol. Pyruvate kinase(5) (EC 2.7.1.40), encoded by GSB_17143-t26_1-p1.

Quinone Biosynthesis
- 4-Hydroxybenzoate + All-trans-Octaprenyl diphosphate (5 repeating units) -> 3 Hexaprenyl 4 hydroxybenzoate + Diphosphate in the cytosol. HBZOPT6, encoded by (GSB_151033-t26_1-p1 and GSB_151240-t26_1-p1) or GSB_9382-t26_1-p1.

Glycerolipid Synthesis
- H+ + Phosphatidylserine Hp specific -> CO2 + Phosphatidylethanolamine Hp specific in the cytosol. PSD HP (EC 4.1.1.65), encoded by GSB_151020-t26_1-p1.

Amino sugar and nucleotide sugar metabolism
- UDP-D-xylose -> UDP-L-arabinose in the cytosol. UDP-L-arabinose 4-epimerase (EC 5.1.3.5), encoded by GSB_7982-t26_1-p1.

Biosynthesis of unsaturated fatty acids
- Malonyl CoA C24H33N7O19P3S + Palmitoyl-CoA (n-C16:0CoA) -> 3-Oxooctadecanoyl-CoA + CO2 + Coenzyme A in the cytosol. 3-oxoacyl-CoA synthase (18:0) (EC 2.3.1.199), encoded by GSB_92729-t26_1-p1.
- 2 Ferrocytochrome b5 + 2 H+ + O2 + Stearoyl-CoA (n-C18:0CoA) -> 2 Ferricytochrome b5 + 2 H2O + (9Z)-octadecenoyl-coa in the cytosol. Stearoyl-CoA delta9-desaturase (EC 1.14.19.1), encoded by GSB_152232-t26_1-p1 or GSB_27747-t26_1-p1.

Methane metabolism
- Carbon monoxide + Flavin adenine dinucleotide oxidized + H2O -> CO2 + Flavin adenine dinucleotide reduced in the cytosol. Carbon-monoxide:acceptor oxidoreductase, encoded by GSB_3042-t26_1-p1 and GSB_3042-t26_1-p1.

Pyruvate metabolism;Glyoxylate metabolism
- 2 Reduced ferredoxin -> 2 Oxidized ferredoxin + Hydrogen + 2 H+ in the cytosol. (FeFe)-hydrogenase, cytoplasm (EC 1.12.99.-, 1.12.7.2), encoded by GSB_6304-t26_1-p1.

Sulfur metabolism
- H2O + O2 + Sulfite -> Hydrogen peroxide + H+ + Sulfate in the cytosol. Sulfite oxidase (EC 1.8.3.1), encoded by GSB_152232-t26_1-p1.

Lipopolysaccharide Biosynthesis / Recycling
- ADP-D-glycero-D-manno-heptose -> ADP-L-glycero-D-manno-heptose in the cytosol. ADP-D-glycero-D-manno-heptose epimerase (EC 5.1.3.20), encoded by GSB_7982-t26_1-p1.
- Acetyl-CoA + Rhamanosyl-N-acetylglucosamyl-undecaprenyl diphosphate -> O-acetyl-rhamanosyl-N-acetylglucosamyl-undecaprenyl diphosphate + Coenzyme A in the cytosol. Rhamanosyl-N-acetylglucosamyl-undecaprenyl diphosphate O-acetyltransferase (LPS O16 antigen biosynthesis), encoded by GSB_154429-t26_1-p1.

Other Amino Acid Metabolism
- Choline + Nicotinamide adenine dinucleotide -> Betaine aldehyde + H+ + Nicotinamide adenine dinucleotide - reduced in the cytosol. Choline dehydrogenase (EC 1.1.1.1), encoded by GSB_13350-t26_1-p1 or GSB_93358-t26_1-p1.

Histidine metabolism
- ATP + Alpha-D-Ribose 5-phosphate -> AMP + H+ + 5-Phospho-alpha-D-ribose 1-diphosphate in the cytosol. Phosphoribosylpyrophosphate synthetase (EC 2.7.6.1), encoded by GSB_21750-t26_1-p1.

Biotin metabolism
- ATP + Biotin + H+ -> Biotinyl 5 AMP + Diphosphate in the cytosol. Biotin acetyl CoA carboxylase ligase (EC 6.3.4.9, 6.3.4.10, 6.3.4.15, 6.3.4.11, 6.2.1.11), encoded by GSB_150388-t26_1-p1.

Tryptophan metabolism
- 2-Oxoglutarate + L-Tryptophan -> L-Glutamate + Indolepyruvate in the cytosol. Tryptophan transaminase (EC 2.6.1.27), encoded by GSB_12150-t26_1-p1.

Translation
- 2 H+ + Alpha-D-Ribose 5-phosphate + Uracil -> H2O + Pseudouridine 5 phosphate C9H11N2O9P in the cytosol. Pseudouridylate synthase, encoded by GSB_153815-t26_1-p1.

Lysine metabolism
- ATP + Coenzyme A + Glutarate -> ADP + Glutaryl-CoA mitochondria + Phosphate in the cytosol. Glutaryl-CoA synthetase (EC 6.2.1.6), encoded by GSB_13608-t26_1-p1.

Thiamin Biosynthesis
- L-Cysteine + 1-deoxy-D-xylulose + L-Tyrosine -> 4-Hydroxy-benzyl alcohol + 4-Methyl-5-(2-hydroxyethyl)-thiazole + CO2 + H2O + H+ + Ammonium + Pyruvate in the cytosol. THZSN, encoded by GSB_12853-t26_1-p1.

Arginine and proline metabolism;Urea cycle and metabolism of amino groups
- Carbamoyl phosphate + Ornithine -> L-Citrulline + Phosphate in the cytosol. Ornithine carbamoyltransferase (EC 2.1.3.3), encoded by GSB_10311-t26_1-p1.

Cofactor biosynthesis: Riboflavin biosynthesis
- ATP + FMN + 2 H+ -> Flavin adenine dinucleotide oxidized + Diphosphate in the cytosol. ATP:FMN adenylyltransferase (EC 2.7.7.2), encoded by GSB_150799-t26_1-p1.

Alternate Carbon, Butanediol Metabolism
- R Acetoin + Coenzyme A + Nicotinamide adenine dinucleotide -> Acetaldehyde + Acetyl-CoA + H+ + Nicotinamide adenine dinucleotide - reduced in the cytosol. Acetoin dehydrogenase, encoded by GSB_3281-t26_1-p1.

Pyruvate Met
- Acetyl phosphate + H2O -> Acetate + H+ + Phosphate in the cytosol. Acylphosphatase (2) (EC 3.6.1.7), no gene assigned.

PEP-dependent transporter
- Phosphoenolpyruvate [cytosol] + D-Sorbitol [extracellular space] -> Pyruvate [cytosol] + D-Sorbitol 6-phosphate [cytosol]. D-sorbitol transport via PEP:Pyr PTS, no gene assigned.

Vitamins & Cofactor Biosynthesis
- H+ + Nicotinamide adenine dinucleotide - reduced + Oxaloacetate -> L-Malate + Nicotinamide adenine dinucleotide in the cytosol. MDHi2 (EC 1.1.1.299, 1.1.1.37), no gene assigned.
- L-Malate + Nicotinamide adenine dinucleotide phosphate -> H+ + Nicotinamide adenine dinucleotide phosphate - reduced + Oxaloacetate in the cytosol. MDHy (EC 1.1.1.82, 1.1.1.299), no gene assigned.

ORN transport
- ATP [cytosol] + H2O [cytosol] + Ornithine [extracellular space] -> ADP [cytosol] + H+ [cytosol] + Ornithine [cytosol] + Phosphate [cytosol]. Ornithine transport via ABC system (EC 3.6.3.21), no gene assigned.

Phenylalanine, tyrosine and tryptophan biosynthesis
- Chorismate + Ammonium -> Anthranilate + H2O + H+ + Pyruvate in the cytosol. Anthranilate synthase 2 (EC 4.1.3.27), no gene assigned.

Phosphate and sulfur
- 3 H2O + Hydrogen sulfide + 3 Nicotinamide adenine dinucleotide phosphate -> 4 H+ + 3 Nicotinamide adenine dinucleotide phosphate - reduced + Sulfite in the cytosol. Sulfite reductase  NADPH2 (EC 1.8.1.2), no gene assigned.

Folate Metabolism
- Glycine + Nicotinamide adenine dinucleotide + 5,6,7,8-Tetrahydrofolate -> CO2 + 5,10-Methylenetetrahydrofolate + Nicotinamide adenine dinucleotide - reduced + Ammonium in the cytosol. Glycine Cleavage System (EC 2.1.2.10, 1.8.1.4, 1.4.4.2), no gene assigned.

Inositol Metabolism
- Coenzyme A + Malonate semialdehyde + Nicotinamide adenine dinucleotide -> Acetyl-CoA + CO2 + Nicotinamide adenine dinucleotide - reduced in the cytosol. Methylmalonate-semialdehyde dehydrogenase (malonic semialdehyde) (EC 1.2.1.18, 1.2.1.27), no gene assigned.

Amino acid metabolism: Cysteine and Methionine metabolism
- 6 Reduced ferredoxin + 7 H+ + Sulfite -> 6 Oxidized ferredoxin + 3 H2O + Hydrogen sulfide in the cytosol. Ferredoxin-sulfite reductase, no gene assigned.

Lipid Metabolism
- Glycerol 3-phosphate + Tetradecanoyl-CoA (n-C14:0CoA) -> 1-tetradecanoyl-sn-glycerol 3-phosphate + Coenzyme A in the cytosol. Glycerol-3-phosphate: acyl-coa acyltransferase C14:0 (EC 2.3.1.15), no gene assigned.

Calvin cycle/Pentose phosphate pathway
- D-Fructose 6-phosphate + Phosphate -> Acetyl phosphate + D-Erythrose 4-phosphate + H2O in the cytosol. Phosphoketolase (fructose-6-phosphate utilizing), no gene assigned.